Riboflavin metabolism in an organism or community that the file does not name
Subsystem of Pseudomonas_E_sp_S3_bc03_testmultiplegenomes (TheMEMOLab/SalmonMicrobialGenomeAtlas_SMGA), a genome-scale metabolic model of an organism or community that the file does not name. It holds 9 reactions and 7 genes.
The model file names no subsystems; reactions are grouped by the subsystem or pathway that their identifiers have in BiGG, VMH, KEGG or MetaCyc, so a group may be only a fragment of its pathway.

reaction | equation | compartment | EC | gene rule | PMID
GTP 7 8 8 9 dihydrolase diphosphate forming | 3 H2O + GTP → 3 H+ + Diphosphate + Formate + 2 5 Diamino 6 hydroxy 4 5 phosphoribosylamino pyrimidine | cytosol | 3.5.4.25 | Pseudomonas_E_sp._S3_bc03__testmultiplegenomes.RAST.CDS.3510 or Pseudomonas_E_sp._S3_bc03__testmultiplegenomes.RAST.CDS.243 or Pseudomonas_E_sp._S3_bc03__testmultiplegenomes.RAST.CDS.3516 | -
2 5 Diamino 6 hydroxy 4 5 phosphoribosylamino pyrimidine 2 aminohydrolase | H2O + H+ + 2 5 Diamino 6 hydroxy 4 5 phosphoribosylamino pyrimidine → Ammonium + 5-Amino-6-(5'-phosphoribosylamino)uracil | cytosol | 3.5.4.26 | Pseudomonas_E_sp._S3_bc03__testmultiplegenomes.RAST.CDS.3508 | -
5 amino 6 5 phosphoribitylaminouracil NADP plus 1 oxidoreductase | NADP+ + 5-Amino-6-(5'-phosphoribitylamino)uracil ⇌ H+ + NADPH + 5-Amino-6-(5'-phosphoribosylamino)uracil | cytosol | 1.1.1.193 | Pseudomonas_E_sp._S3_bc03__testmultiplegenomes.RAST.CDS.3508 | -
D ribulose 5 phosphate formate lyase L 3 4 dihydroxybutan 2 one 4 phosphate forming | D-Ribulose 5-phosphate → H+ + Formate + 3,4-dihydroxy-2-butanone 4-phosphate | cytosol | 4.1.99.12 | Pseudomonas_E_sp._S3_bc03__testmultiplegenomes.RAST.CDS.3510 or Pseudomonas_E_sp._S3_bc03__testmultiplegenomes.RAST.CDS.243 | -
5 amino 6 D ribitylaminouracil butanedionetransferase | 4-(1-D-Ribitylamino)-5-aminouracil + 3,4-dihydroxy-2-butanone 4-phosphate → 2 H2O + H+ + Phosphate + 6,7-Dimethyl-8-(1-D-ribityl)lumazine | cytosol | 2.5.1.78 | Pseudomonas_E_sp._S3_bc03__testmultiplegenomes.RAST.CDS.3511 | -
6 7 Dimethyl 8 1 D ribityllumazine 6 7 dimethyl 8 1 D ribityllumazine 2 3 butanediyltransferase | H+ + 2 6,7-Dimethyl-8-(1-D-ribityl)lumazine → Riboflavin + 4-(1-D-Ribitylamino)-5-aminouracil | cytosol | 2.5.1.9 | Pseudomonas_E_sp._S3_bc03__testmultiplegenomes.RAST.CDS.3509 | -
ATP riboflavin 5 phosphotransferase | ATP + Riboflavin ⇌ H+ + ADP + FMN | cytosol | 2.7.1.26 | Pseudomonas_E_sp._S3_bc03__testmultiplegenomes.RAST.CDS.3682 | -
ATP FMN adenylyltransferase | ATP + FMN → Diphosphate + FAD | cytosol | 2.7.7.2 | Pseudomonas_E_sp._S3_bc03__testmultiplegenomes.RAST.CDS.3682 | -
2 5 diamino 6 ribitylamino 43H pyrimidinone 5 phosphate deaminase | H2O + H+ + 2,5-diamino-6-ribitylamino-4(3H)-pyrimidinone 5'-phosphate → Ammonium + 5-Amino-6-(5'-phosphoribitylamino)uracil | cytosol | 3.5.4.- | Pseudomonas_E_sp._S3_bc03__testmultiplegenomes.RAST.CDS.3508 | -